Cysteine and methionine metabolism in Wigglesworthia glossinidia brevipalpis
Subsystem of Path2Models BMID000000140879, a genome-scale metabolic model of Wigglesworthia glossinidia brevipalpis. It holds 11 reactions and 5 genes.
The model assigns no subsystems; reactions are grouped by the KEGG pathway of their KEGG reaction, so a group may be only a fragment of its pathway. Arrows are two-way because the pipeline did not curate directions.

- ATP + L-aspartate(1-) <=> 4-phosphonato-L-aspartic acid(2-) + ADP in the intracellular. ATP:L-aspartate 4-phosphotransferase (EC 2.7.2.4), encoded by WGLp591.
- H(+) + 4-phosphonato-L-aspartic acid(2-) + NADPH <=> L-aspartate 4-semialdehyde + NADP(+) + phosphate in the intracellular. L-Aspartate-4-semialdehyde:NADP+ oxidoreductase (phosphorylating) (EC 1.2.1.11), encoded by WGLp443.
- H(+) + NADH(2-) + L-aspartate 4-semialdehyde <=> L-homoserine zwitterion + NAD(+) in the intracellular. L-Homoserine:NAD+ oxidoreductase (EC 1.1.1.3), encoded by WGLp591.
- H(+) + L-aspartate 4-semialdehyde + NADPH <=> L-homoserine zwitterion + NADP(+) in the intracellular. L-homoserine:NADP+ oxidoreductase (EC 1.1.1.3), encoded by WGLp591.
- adenine + 5-S-methyl-5-thio-alpha-D-ribofuranose <=> 5'-S-methyl-5'-thioadenosine + H2O in the intracellular. Methylthioadenosine methylthioribohydrolase (EC 3.2.2.16, 3.2.2.9), encoded by WGLp436.
- H2O + ATP + L-methionine zwitterion <=> diphosphate(3-) + S-adenosyl-L-methionine + phosphate in the intracellular. ATP:L-methionine S-adenosyltransferase (EC 2.5.1.6), encoded by WGLp316.
- adenine + S-(5-deoxy-D-ribos-5-yl)-L-homocysteine zwitterion <=> S-adenosyl-L-homocysteine + H2O in the intracellular. S-Adenosyl-L-homocysteine homocysteinylribohydrolase (EC 3.2.2.9), encoded by WGLp436.
- 2-oxoglutarate + L-cysteate(1-) <=> 3-sulfonatopyruvate(2-) + L-glutamate in the intracellular. L-cysteate:2-oxoglutarate aminotransferase (EC 2.6.1.1), encoded by WGLp124.
- 2-oxoglutarate + 3-sulfino-L-alanine <=> 3-sulfinyl-pyruvate + L-glutamate in the intracellular. 3-sulfino-L-alanine:2-oxoglutarate aminotransferase (EC 2.6.1.-, 2.6.1.1), encoded by WGLp124.
- 2-oxoglutarate + L-cysteine zwitterion <=> 3-mercaptopyruvate + L-glutamate in the intracellular. L-Cysteine:2-oxoglutarate aminotransferase (EC 2.6.1.1, 2.6.1.3), encoded by WGLp124.
- 2-oxoglutarate + L-cysteine zwitterion <=> 3-mercaptopyruvate + glutamate(1-) in the intracellular. L-cysteine:2-oxoglutarate aminotransferase (EC 2.6.1.1), encoded by WGLp124.

Genes: WGLp591, WGLp443, WGLp436, WGLp316, WGLp124